One subsystem of SRR9205618.asm1 (Gibbons-Lab/2021_microbiome_course_data), a genome-scale metabolic model of an organism or community that the file does not name: 4 reactions and 2 genes.
The model file names no subsystems; reactions are grouped by the subsystem or pathway that their identifiers have in BiGG, VMH, KEGG or MetaCyc, so a group may be only a fragment of its pathway.

- 5,6-Dihydrothymine + H2O -> 3-Ureidoisobutyrate + H+ in the cytosol. Dihydropyrimidinase (dihydrothymine) (EC 3.5.2.2), encoded by k141_0_180. Rhea 37335, 37336; MetaNetX MNXR97433.
- 3-Ureidoisobutyrate + H2O + 2 H+ -> D-3-Amino-isobutanoate + CO2 + Ammonium in the cytosol. Beta-ureidopropionase (D-3-amino-isobutanoate forming), no gene assigned. MetaNetX MNXR96346.
- 5,6-dihydrouracil + NADP+ <-> H+ + NADPH + Uracil in the cytosol. Dihydrouracil dehydrogenase (NADP) (EC 1.3.1.2), encoded by k141_0_184. Rhea 18093, 18094; KEGG R00978; MetaNetX MNXR97814.
- 5,6-Dihydrothymine + NADP+ <-> H+ + NADPH + Thymine in the cytosol. Dihydrothymin dehydrogenase (NADP) (EC 1.3.1.2), encoded by k141_0_184. MetaNetX MNXR97815.

Subsystem: Pyrimidine catabolism